One subsystem of AGORA 1.03 Serratia liquefaciens ATCC 27592, a genome-scale metabolic model of Serratia liquefaciens ATCC 27592: 9 reactions and 10 genes.

- L-alanine + H+ + Pimeloyl-CoA ⇌ 8-Amino-7-oxononanoate + CO2 + CoA in the cytosol. 8-amino-7-oxononanoate synthase (EC 2.3.1.47), encoded by g.210587.CDS.1413.
- 8-Amino-7-oxononanoate + S-Adenosyl-L-methionine ⇌ S-Adenosyl-4-methylthio-2-oxobutanoate + 7,8-Diaminononanoate in the cytosol. adenosylmethionine-8-amino-7-oxononanoate transaminase (EC 2.6.1.62), encoded by g.210587.CDS.1327.
- ATP + CO2 + 7,8-Diaminononanoate → ADP + Dethiobiotin + 3 H+ + phosphate in the cytosol. dethiobiotin synthase (EC 6.3.3.3), encoded by g.210587.CDS.1851 or g.210587.CDS.2017.
- S-Adenosyl-L-methionine + Dethiobiotin + Sulfur → Biotin + 5-Deoxyadenosine + H+ + L-methionine in the cytosol. Biotin synthase (EC 2.8.1.6), encoded by g.210587.CDS.1227.
- Biotinyl-5-AMP + Diphosphate → ATP + Biotin + H+ in the cytosol. biotin-[acetyl-CoA-carboxylase] ligase, irreversible, encoded by g.210587.CDS.4407.
- d-biotin d-sulfoxide + H+ + NADH → Biotin + H2O + NAD+ in the cytosol. Biotin sulfoxide reductase, encoded by g.210587.CDS.2914.
- d-biotin d-sulfoxide + H+ + NADPH → Biotin + H2O + NADP+ in the cytosol. Biotin sulfoxide reductase (EC 1.-.-.-), encoded by g.210587.CDS.2914.
- Holocarboxylase (biotin covalent bound to Lys residue of apoC) + ATP + Bicarbonate → ADP + Carboxybiotin-carboxyl-carrier protein + H+ + phosphate in the cytosol. biotin-carboxyl-carrier-protein:carbon-dioxide ligase (ADP-forming), encoded by g.210587.CDS.4516 and g.210587.CDS.4407 and g.210587.CDS.4317 and g.210587.CDS.4407.
- Biocytin + H2O → Biotin + L-lysinium(1+) in the cytosol. Biotinidase (Biotin) (EC 3.5.1.12), encoded by g.210587.CDS.4159.

Genes: g.210587.CDS.1327, g.210587.CDS.1413, g.210587.CDS.4407, g.210587.CDS.2914, g.210587.CDS.4516, g.210587.CDS.4317, g.210587.CDS.4159, g.210587.CDS.1227, g.210587.CDS.1851, g.210587.CDS.2017

Subsystem: Biotin metabolism